One subsystem of iECB_1328 (pascalaldo/bigg_models_data), a genome-scale metabolic model of an organism or community that the file does not name: 6 reactions and 10 genes.
The model file names no subsystems; reactions are grouped by the subsystem or pathway that their identifiers have in BiGG, VMH, KEGG or MetaCyc, so a group may be only a fragment of its pathway.

- L-Glutamine + H2O -> L-Glutamate + Ammonium in the periplasm. glutaminase (EC 1.4.1.13, 1.4.7.1, 3.5.1.2), encoded by ECB_02787.
- ATP + L-Glutamate + Ammonium -> ADP + L-Glutamine + H+ + Phosphate in the cytosol. glutamine synthetase (EC 6.3.1.2), encoded by ECB_03755 or ECB_01274.
- L-Glutamine + H2O -> L-Glutamate + Ammonium in the cytosol. glutaminase (EC 1.4.1.13, 1.4.7.1, 3.5.1.2), encoded by ECB_01782 or ECB_00436 or ECB_01481.
- L-Glutamate + H+ -> 4-Aminobutanoate + CO2 in the cytosol. Glutamate Decarboxylase (EC 4.1.1.15), encoded by ECB_01451.
- L-Glutamate + H2O + NADP+ <-> 2-Oxoglutarate + H+ + NADPH + Ammonium in the cytosol. glutamate dehydrogenase (NADP) (EC 1.4.1.13, 1.4.1.3, 1.4.1.4), encoded by ECB_01730.
- 2-Oxoglutarate + L-Glutamine + H+ + NADPH -> 2 L-Glutamate + NADP+ in the cytosol. glutamate synthase (NADPH) (EC 1.4.1.13), encoded by ECB_03077 and ECB_03078.

Genes: ECB_03755, ECB_01274, ECB_01451, ECB_01730, ECB_01782, ECB_00436, ECB_01481, ECB_02787, ECB_03077, ECB_03078

Subsystem: Glutamate metabolism